A KEGG organism pathway
Organism: Kitasatospora setae (Prokaryotes > Bacteria > Actinomycetota > Kitasatospora) (part 1 of 2)
The steps and any description are KEGG's general ones. This genome's genes are matched to them by orthology.

Reaction sequence 1:
1) L-Glutamate => L-Glutamyl-tRNA(Glu). tRNA(Glu) + L-Glutamate + ATP <=> L-Glutamyl-tRNA(Glu) + Diphosphate + AMP (R05578, EC 6.1.1.17). Catalysed by glutamyl-tRNA synthetase: gltX (KSE_51380).
2) L-Glutamyl-tRNA(Glu) => (S)-4-Amino-5-oxopentanoate. L-Glutamyl-tRNA(Glu) + NADPH + H+ <=> (S)-4-Amino-5-oxopentanoate + tRNA(Glu) + NADP+ (R04109, EC 1.2.1.70). Catalysed by glutamyl-tRNA reductase: hemA (KSE_33630).
3) (S)-4-Amino-5-oxopentanoate => 5-Aminolevulinate. 5-Aminolevulinate <=> (S)-4-Amino-5-oxopentanoate (R02272, EC 5.4.3.8). Catalysed by glutamate-1-semialdehyde 2,1-aminomutase: hemL (KSE_33300).
4) 5-Aminolevulinate => Porphobilinogen. 2 5-Aminolevulinate <=> Porphobilinogen + 2 H2O (R00036, EC 4.2.1.24). Catalysed by porphobilinogen synthase: hemB (KSE_33600).
5) Porphobilinogen => Hydroxymethylbilane. 4 Porphobilinogen + H2O <=> Hydroxymethylbilane + 4 Ammonia (R00084, EC 2.5.1.61). Catalysed by hydroxymethylbilane synthase: hemC3 (KSE_17950), hemC2 (KSE_23210), hemC1 (KSE_33620).
6) Hydroxymethylbilane => Uroporphyrinogen III. Hydroxymethylbilane <=> Uroporphyrinogen III + H2O (R03165, EC 4.2.1.75). Catalysed by uroporphyrinogen-III synthase: KSE_28830; uroporphyrinogen III methyltransferase / synthase: cobA_hemD (KSE_33610).
7) Uroporphyrinogen III => Coproporphyrinogen III. Uroporphyrinogen III <=> Coproporphyrinogen III + 4 CO2 (R03197, EC 4.1.1.37). Catalysed by uroporphyrinogen decarboxylase: hemE (KSE_55110).
8) Coproporphyrinogen III => Protoporphyrinogen IX. Coproporphyrinogen III + 2 S-Adenosyl-L-methionine <=> Protoporphyrinogen IX + 2 CO2 + 2 L-Methionine + 2 5'-Deoxyadenosine (R06895, EC 1.3.98.3). Catalysed by oxygen-independent coproporphyrinogen III oxidase: hemN2 (KSE_49850).
9) Protoporphyrinogen IX => Protoporphyrin. Protoporphyrinogen IX + 3 Oxygen <=> Protoporphyrin + 3 Hydrogen peroxide (R03222, EC 1.3.3.4). Catalysed by protoporphyrinogen/coproporphyrinogen III oxidase: KSE_15480, KSE_55130.
10) Protoporphyrin => Heme. Protoporphyrin + Fe2+ <=> Heme + 2 H+ (R00310, EC 4.98.1.1). Catalysed by protoporphyrin/coproporphyrin ferrochelatase: hemH (KSE_54300).

Reaction sequence 2:
1) Cob(II)yrinate a,c diamide => Adenosyl cobyrinate a,c diamide. 2 ATP + 2 Cob(II)yrinate a,c diamide + [Reduced NADPH---hemoprotein reductase] <=> 2 Triphosphate + 2 Adenosyl cobyrinate a,c diamide + [Oxidized NADPH---hemoprotein reductase] (R12184, EC 2.5.1.17). Catalysed by cob(I)alamin adenosyltransferase: KSE_50220; cob(I)alamin adenosyltransferase: cobO (KSE_56390).
2) Adenosyl cobyrinate a,c diamide => Adenosyl cobyrinate hexaamide. Adenosyl cobyrinate a,c diamide + 4 L-Glutamine + 4 ATP + 4 H2O <=> Adenosyl cobyrinate hexaamide + 4 L-Glutamate + 4 Orthophosphate + 4 ADP (R05225, EC 6.3.5.10). Catalysed by adenosylcobyric acid synthase: cobQ (KSE_56410).
3) Adenosyl cobyrinate hexaamide => Adenosyl cobinamide. ATP + Adenosyl cobyrinate hexaamide + (R)-1-Aminopropan-2-ol <=> ADP + Orthophosphate + Adenosyl cobinamide (R07302, EC 6.3.1.10). Catalysed by adenosylcobinamide-phosphate synthase: cobD (KSE_56420).
4) Adenosyl cobinamide => Adenosyl cobinamide phosphate. Adenosyl cobinamide + ATP <=> Adenosyl cobinamide phosphate + ADP (R05221, EC 2.7.1.156). Catalysed by adenosylcobinamide kinase / adenosylcobinamide-phosphate guanylyltransferase: cobU (KSE_22120). Alternatively: Adenosyl cobinamide + GTP <=> Adenosyl cobinamide phosphate + GDP (R06558, EC 2.7.1.156). Catalysed by adenosylcobinamide kinase / adenosylcobinamide-phosphate guanylyltransferase: cobU.
- Alternative to steps 3-4: Adenosyl cobyrinate hexaamide => Adenosyl cobinamide phosphate. Adenosyl cobyrinate hexaamide + D-1-Aminopropan-2-ol O-phosphate + ATP <=> Adenosyl cobinamide phosphate + ADP + Orthophosphate (R06529, EC 6.3.1.10). Catalysed by adenosylcobinamide-phosphate synthase: cobD.
5) Adenosyl cobinamide phosphate => Adenosine-GDP-cobinamide. Adenosyl cobinamide phosphate + GTP <=> Adenosine-GDP-cobinamide + Diphosphate (R05222, EC 2.7.7.62). Catalysed by adenosylcobinamide kinase / adenosylcobinamide-phosphate guanylyltransferase: cobU.
6) New starting compound: Dimethylbenzimidazole => N1-(5-Phospho-alpha-D-ribosyl)-5,6-dimethylbenzimidazole. Nicotinate D-ribonucleotide + Dimethylbenzimidazole <=> Nicotinate + N1-(5-Phospho-alpha-D-ribosyl)-5,6-dimethylbenzimidazole + H+ (R04148, EC 2.4.2.21). Catalysed by nicotinate-nucleotide--dimethylbenzimidazole phosphoribosyltransferase: bluB_cobT2 (KSE_14770), cobT1 (KSE_22130).
7) N1-(5-Phospho-alpha-D-ribosyl)-5,6-dimethylbenzimidazole => alpha-Ribazole. N1-(5-Phospho-alpha-D-ribosyl)-5,6-dimethylbenzimidazole + H2O <=> alpha-Ribazole + Orthophosphate (R04594, EC 3.1.3.73). Catalysed by ribonuclease H / adenosylcobalamin/alpha-ribazole phosphatase: KSE_24000.
8) Adenosine-GDP-cobinamide + alpha-Ribazole => Cobamide coenzyme. Cobamide coenzyme + GMP <=> Adenosine-GDP-cobinamide + alpha-Ribazole (R05223, EC 2.7.8.26). Catalysed by adenosylcobinamide-GDP ribazoletransferase: cobS (KSE_22140).

Reaction sequence 3:
1) GTP => 2,5-Diamino-6-(5-phospho-D-ribosylamino)pyrimidin-4(3H)-one. GTP + 4 H2O <=> Formate + 2,5-Diamino-6-(5-phospho-D-ribosylamino)pyrimidin-4(3H)-one + 2 Orthophosphate (R00425, EC 3.5.4.25). Catalysed by GTP cyclohydrolase II: ribA3 (KSE_59160), ribA2 (KSE_64690); 3,4-dihydroxy 2-butanone 4-phosphate synthase / GTP cyclohydrolase II: ribB_ribA1 (KSE_11600).
2) 2,5-Diamino-6-(5-phospho-D-ribosylamino)pyrimidin-4(3H)-one => 5-Amino-6-(5'-phosphoribosylamino)uracil. 2,5-Diamino-6-(5-phospho-D-ribosylamino)pyrimidin-4(3H)-one + H2O <=> 5-Amino-6-(5'-phosphoribosylamino)uracil + Ammonia (R03459, EC 3.5.4.26). Catalysed by diaminohydroxyphosphoribosylaminopyrimidine deaminase / 5-amino-6-(5-phosphoribosylamino)uracil reductase: KSE_48050.
3) 5-Amino-6-(5'-phosphoribosylamino)uracil => 5-Amino-6-(5'-phospho-D-ribitylamino)uracil. 5-Amino-6-(5'-phospho-D-ribitylamino)uracil + NADP+ <=> 5-Amino-6-(5'-phosphoribosylamino)uracil + NADPH + H+ (R03458, EC 1.1.1.193). Catalysed by diaminohydroxyphosphoribosylaminopyrimidine deaminase / 5-amino-6-(5-phosphoribosylamino)uracil reductase: KSE_48050.
4) 5-Amino-6-(5'-phospho-D-ribitylamino)uracil => 5-Amino-6-(1-D-ribitylamino)uracil. 5-Amino-6-(5'-phospho-D-ribitylamino)uracil + H2O <=> 5-Amino-6-(1-D-ribitylamino)uracil + Orthophosphate (R07280, EC 3.1.3.104). Catalysed by FMN hydrolase / 5-amino-6-(5-phospho-D-ribitylamino)uracil phosphatase: KSE_40800.
5) New starting compound: D-Ribulose 5-phosphate => L-3,4-Dihydroxybutan-2-one 4-phosphate. D-Ribulose 5-phosphate <=> L-3,4-Dihydroxybutan-2-one 4-phosphate + Formate (R07281, EC 4.1.99.12). Catalysed by 3,4-dihydroxy 2-butanone 4-phosphate synthase / GTP cyclohydrolase II: ribB_ribA1.
6) 5-Amino-6-(1-D-ribitylamino)uracil + L-3,4-Dihydroxybutan-2-one 4-phosphate => 6,7-Dimethyl-8-(D-ribityl)lumazine. 5-Amino-6-(1-D-ribitylamino)uracil + L-3,4-Dihydroxybutan-2-one 4-phosphate <=> 6,7-Dimethyl-8-(D-ribityl)lumazine + 2 H2O + Orthophosphate (R04457, EC 2.5.1.78). Catalysed by 6,7-dimethyl-8-ribityllumazine synthase: ribH (KSE_11590).
7) 6,7-Dimethyl-8-(D-ribityl)lumazine => Riboflavin. 2 6,7-Dimethyl-8-(D-ribityl)lumazine <=> Riboflavin + 5-Amino-6-(1-D-ribitylamino)uracil (R00066, EC 2.5.1.9). Catalysed by riboflavin synthase: ribE (KSE_11620).
8) Riboflavin => FMN. ATP + Riboflavin <=> ADP + FMN (R00549, EC 2.7.1.26). Catalysed by riboflavin kinase: KSE_14970; riboflavin kinase / FMN adenylyltransferase: ribF (KSE_53160).
9) FMN => FAD. ATP + FMN <=> Diphosphate + FAD (R00161, EC 2.7.7.2). Catalysed by riboflavin kinase / FMN adenylyltransferase: ribF.

Reaction sequence 4:
1) L-Glutamyl-tRNA(Glu) => (S)-4-Amino-5-oxopentanoate. Reaction R04109 (hemA), as in step 2 of reaction sequence 1.
2) (S)-4-Amino-5-oxopentanoate => 5-Aminolevulinate. Reaction R02272 (hemL), as in step 3 of reaction sequence 1.
3) 5-Aminolevulinate => Porphobilinogen. Reaction R00036 (hemB), as in step 4 of reaction sequence 1.
4) Porphobilinogen => Hydroxymethylbilane. Reaction R00084 (hemC3, hemC2, hemC1), as in step 5 of reaction sequence 1.
5) Hydroxymethylbilane => Uroporphyrinogen III. Reaction R03165 (KSE_28830, cobA_hemD), as in step 6 of reaction sequence 1.
6) Uroporphyrinogen III => Coproporphyrinogen III. Reaction R03197 (hemE), as in step 7 of reaction sequence 1.
7) Coproporphyrinogen III => Coproporphyrin III. Coproporphyrinogen III + 3 Oxygen <=> Coproporphyrin III + 3 Hydrogen peroxide (R04178, EC 1.3.3.15). Catalysed by protoporphyrinogen/coproporphyrinogen III oxidase: KSE_15480, KSE_55130.
8) Coproporphyrin III => Fe-coproporphyrin III. Fe-coproporphyrin III + 2 H+ <=> Coproporphyrin III + Fe2+ (R11329, EC 4.99.1.9). Catalysed by protoporphyrin/coproporphyrin ferrochelatase: hemH.
9) Fe-coproporphyrin III => Heme. Fe-coproporphyrin III + 2 Hydrogen peroxide <=> Heme + 2 CO2 + 4 H2O (R11522, EC 1.3.98.5). Catalysed by hydrogen peroxide-dependent heme synthase: KSE_55140.

Reaction sequence 5:
1) L-Glutamyl-tRNA(Glu) => (S)-4-Amino-5-oxopentanoate. Reaction R04109 (hemA), as in step 2 of reaction sequence 1.
2) (S)-4-Amino-5-oxopentanoate => 5-Aminolevulinate. Reaction R02272 (hemL), as in step 3 of reaction sequence 1.
3) 5-Aminolevulinate => Porphobilinogen. Reaction R00036 (hemB), as in step 4 of reaction sequence 1.
4) Porphobilinogen => Hydroxymethylbilane. Reaction R00084 (hemC3, hemC2, hemC1), as in step 5 of reaction sequence 1.
5) Hydroxymethylbilane => Uroporphyrinogen III. Reaction R03165 (KSE_28830, cobA_hemD), as in step 6 of reaction sequence 1.
6) Uroporphyrinogen III => Precorrin 2. 2 S-Adenosyl-L-methionine + Uroporphyrinogen III <=> 2 S-Adenosyl-L-homocysteine + Precorrin 2 (R03194, EC 2.1.1.107). Catalysed by uroporphyrin-III C-methyltransferase / precorrin-2 dehydrogenase / sirohydrochlorin ferrochelatase: cysG (KSE_14760); uroporphyrinogen III methyltransferase / synthase: cobA_hemD.
7) Precorrin 2 => Sirohydrochlorin. Precorrin 2 + NAD+ <=> Sirohydrochlorin + NADH + H+ (R03947, EC 1.3.1.76). Catalysed by uroporphyrin-III C-methyltransferase / precorrin-2 dehydrogenase / sirohydrochlorin ferrochelatase: cysG.
8) Sirohydrochlorin => Siroheme. Siroheme + 2 H+ <=> Fe2+ + Sirohydrochlorin (R02864, EC 4.99.1.4). Catalysed by uroporphyrin-III C-methyltransferase / precorrin-2 dehydrogenase / sirohydrochlorin ferrochelatase: cysG.

Reaction sequence 6:
1) Chorismate => 3-[(1-Carboxyvinyl)oxy]benzoate. Chorismate <=> 3-[(1-Carboxyvinyl)oxy]benzoate + H2O (R10666, EC 4.2.1.151). Catalysed by chorismate dehydratase: KSE_44970.
2) 3-[(1-Carboxyvinyl)oxy]benzoate => 6-Amino-6-deoxyfutalosine. S-Adenosyl-L-methionine + 3-[(1-Carboxyvinyl)oxy]benzoate + H2O <=> 6-Amino-6-deoxyfutalosine + L-Methionine + HCO3- (R10667, EC 2.5.1.120). Catalysed by aminodeoxyfutalosine synthase: KSE_33060.
3) 6-Amino-6-deoxyfutalosine => Futalosine. 6-Amino-6-deoxyfutalosine + H2O <=> Futalosine + Ammonia (R10695, EC 3.5.4.40). Catalysed by aminodeoxyfutalosine deaminase: add1 (KSE_28020).
4) Futalosine => Dehypoxanthine futalosine. Futalosine + H2O <=> Dehypoxanthine futalosine + Hypoxanthine (R08587, EC 3.2.2.26). Catalysed by futalosine hydrolase: KSE_44340.
5) Dehypoxanthine futalosine => Cyclic dehypoxanthine futalosine. Dehypoxanthine futalosine + S-Adenosyl-L-methionine <=> Cyclic dehypoxanthine futalosine + 5'-Deoxyadenosine + L-Methionine (R08588, EC 1.21.98.1). Catalysed by cyclic dehypoxanthinyl futalosine synthase: KSE_44990.
6) Cyclic dehypoxanthine futalosine => 1,4-Dihydroxy-6-naphthoate. Cyclic dehypoxanthine futalosine <=> 1,4-Dihydroxy-6-naphthoate + Glycerone (R08589, EC 4.1.99.29). Catalysed by 5,8-dihydroxy-2-naphthoate synthase: KSE_44330.

Reaction sequence 7:
1) UMP <=> UDP. ATP + UMP <=> ADP + UDP (R00158, EC 2.7.4.22). Catalysed by uridylate kinase: pyrH (KSE_52590).
2) UDP <=> UTP. ATP + UDP <=> ADP + UTP (R00156, EC 2.7.4.6). Catalysed by nucleoside-diphosphate kinase: ndk1 (KSE_26170), ndk2 (KSE_41990).
3) UTP => CTP. ATP + UTP + Ammonia <=> ADP + Orthophosphate + CTP (R00571, EC 6.3.4.2). Catalysed by CTP synthase: pyrG (KSE_57430). Alternatively: ATP + UTP + L-Glutamine + H2O <=> ADP + Orthophosphate + CTP + L-Glutamate (R00573, EC 6.3.4.2). Catalysed by CTP synthase: pyrG.
4) CTP <=> CDP. ATP + CDP <=> ADP + CTP (R00570, EC 2.7.4.6). Catalysed by nucleoside-diphosphate kinase: ndk1, ndk2.

Reaction sequence 8:
1) L-Aspartate => Iminoaspartate. L-Aspartate + Oxygen <=> Iminoaspartate + Hydrogen peroxide (R00481, EC 1.4.3.16). Catalysed by L-aspartate oxidase: nadB (KSE_34010).
2) Iminoaspartate => Quinolinate. Quinolinate + 2 H2O + Orthophosphate <=> Iminoaspartate + Glycerone phosphate (R04292, EC 2.5.1.72). Catalysed by quinolinate synthase: nadA (KSE_22060).
3) Quinolinate => Nicotinate D-ribonucleotide. Nicotinate D-ribonucleotide + Diphosphate + CO2 <=> Quinolinate + 5-Phospho-alpha-D-ribose 1-diphosphate (R03348, EC 2.4.2.19). Catalysed by nicotinate-nucleotide pyrophosphorylase (carboxylating): nadC (KSE_34020).
4) Nicotinate D-ribonucleotide => Deamino-NAD+. ATP + Nicotinate D-ribonucleotide <=> Diphosphate + Deamino-NAD+ (R03005, EC 2.7.7.18). Catalysed by nicotinate-nucleotide adenylyltransferase: nadD (KSE_25950).
5) Deamino-NAD+ => NAD+. ATP + Deamino-NAD+ + L-Glutamine + H2O <=> AMP + Diphosphate + NAD+ + L-Glutamate (R00257, EC 6.3.5.1). Catalysed by NAD+ synthase (glutamine-hydrolysing): nadE (KSE_23460).

Reaction sequence 9:
1) L-Valine <=> 3-Methyl-2-oxobutanoic acid. L-Valine + 2-Oxoglutarate <=> 3-Methyl-2-oxobutanoic acid + L-Glutamate (R01214, EC 2.6.1.42). Catalysed by branched-chain amino acid aminotransferase: KSE_14640, ilvE2 (KSE_28220), ilvE1 (KSE_51250).
2) 3-Methyl-2-oxobutanoic acid => 2-Dehydropantoate. 5,10-Methylenetetrahydrofolate + 3-Methyl-2-oxobutanoic acid + H2O <=> Tetrahydrofolate + 2-Dehydropantoate (R01226, EC 2.1.2.11). Catalysed by 3-methyl-2-oxobutanoate hydroxymethyltransferase: panB (KSE_23520).
3) 2-Dehydropantoate => (R)-Pantoate. (R)-Pantoate + NADP+ <=> 2-Dehydropantoate + NADPH + H+ (R02472, EC 1.1.1.169). Catalysed by 2-dehydropantoate 2-reductase: panE (KSE_02720), KSE_15110.
4) New starting compound: L-Aspartate => beta-Alanine. L-Aspartate <=> beta-Alanine + CO2 (R00489, EC 4.1.1.11). Catalysed by aspartate 1-decarboxylase: panD1 (KSE_34000), panD2 (KSE_70480).
5) (R)-Pantoate + beta-Alanine => Pantothenate. ATP + (R)-Pantoate + beta-Alanine <=> AMP + Diphosphate + Pantothenate (R02473, EC 6.3.2.1). Catalysed by pantoate--beta-alanine ligase: panC2 (KSE_01480), panC1 (KSE_33990).

Reaction sequence 10:
1) Pantothenate => D-4'-Phosphopantothenate. ATP + Pantothenate <=> ADP + D-4'-Phosphopantothenate (R03018, EC 2.7.1.33). Catalysed by type I pantothenate kinase: coaA (KSE_31260); type III pantothenate kinase: coaX (KSE_34030).
2) D-4'-Phosphopantothenate => (R)-4'-Phosphopantothenoyl-L-cysteine. CTP + D-4'-Phosphopantothenate + L-Cysteine <=> CMP + Diphosphate + (R)-4'-Phosphopantothenoyl-L-cysteine (R04231, EC 6.3.2.5). Catalysed by phosphopantothenoylcysteine decarboxylase / phosphopantothenate---cysteine ligase: coaBC (KSE_13840).
3) (R)-4'-Phosphopantothenoyl-L-cysteine => Pantetheine 4'-phosphate. (R)-4'-Phosphopantothenoyl-L-cysteine <=> Pantetheine 4'-phosphate + CO2 (R03269, EC 4.1.1.36). Catalysed by phosphopantothenoylcysteine decarboxylase / phosphopantothenate---cysteine ligase: coaBC.
4) Pantetheine 4'-phosphate => Dephospho-CoA. ATP + Pantetheine 4'-phosphate <=> Diphosphate + Dephospho-CoA (R03035, EC 2.7.7.3). Catalysed by pantetheine-phosphate adenylyltransferase: coaD (KSE_51610).
5) Dephospho-CoA => CoA. ATP + Dephospho-CoA <=> ADP + CoA (R00130, EC 2.7.1.24). Catalysed by dephospho-CoA kinase: KSE_20170.

Reaction sequence 11:
1) Pimeloyl-[acyl-carrier protein] => 8-Amino-7-oxononanoate. Pimeloyl-[acyl-carrier protein] + L-Alanine <=> 8-Amino-7-oxononanoate + Acyl-carrier protein + CO2 (R10124, EC 2.3.1.47). Catalysed by 8-amino-7-oxononanoate synthase: bioF1 (KSE_71800).
2) New starting compound: Pimeloyl-CoA => 8-Amino-7-oxononanoate. Pimeloyl-CoA + L-Alanine <=> 8-Amino-7-oxononanoate + CoA + CO2 (R03210, EC 2.3.1.47). Catalysed by 8-amino-7-oxononanoate synthase: bioF1.
3) 8-Amino-7-oxononanoate => 7,8-Diaminononanoate. S-Adenosyl-L-methionine + 8-Amino-7-oxononanoate <=> S-Adenosyl-4-methylthio-2-oxobutanoate + 7,8-Diaminononanoate (R03231, EC 2.6.1.62). Catalysed by adenosylmethionine---8-amino-7-oxononanoate aminotransferase: bioA (KSE_71110).
4) 7,8-Diaminononanoate => Dethiobiotin. ATP + 7,8-Diaminononanoate + CO2 <=> ADP + Orthophosphate + Dethiobiotin (R03182, EC 6.3.3.3). Catalysed by dethiobiotin synthetase: bioD (KSE_71100).
5) Dethiobiotin => Biotin. Dethiobiotin + Sulfur donor + 2 S-Adenosyl-L-methionine + 2 e- + 2 H+ <=> Biotin + 2 L-Methionine + 2 5'-Deoxyadenosine (R01078, EC 2.8.1.6). Catalysed by biotin synthase: bioB (KSE_71120).

Reaction sequence 12:
1) IMP => N6-(1,2-Dicarboxyethyl)-AMP. GTP + IMP + L-Aspartate <=> GDP + Orthophosphate + N6-(1,2-Dicarboxyethyl)-AMP (R01135, EC 6.3.4.4). Catalysed by adenylosuccinate synthase: purA (KSE_41550).
2) N6-(1,2-Dicarboxyethyl)-AMP => AMP. N6-(1,2-Dicarboxyethyl)-AMP <=> Fumarate + AMP (R01083, EC 4.3.2.2). Catalysed by adenylosuccinate lyase: purB (KSE_68100).
3) AMP => ADP. ATP + AMP <=> 2 ADP (R00127, EC 2.7.4.3). Catalysed by adenylate kinase: adk (KSE_31410).
4) ADP => ATP. ATP + NDP <=> ADP + Nucleoside triphosphate (R00331, EC 2.7.4.6). Catalysed by nucleoside-diphosphate kinase: ndk1, ndk2.

Reaction sequence 13:
1) Octanoyl-[acp] => [Lipoyl-carrier protein E2]-N6-octanoyl-L-lysine. Octanoyl-[acp] + Lipoyl-carrier protein E2 <=> [Lipoyl-carrier protein E2]-N6-octanoyl-L-lysine + Acyl-carrier protein (R12427, EC 2.3.1.181). Catalysed by lipoyl(octanoyl) transferase: lipB (KSE_22260).
2) [Lipoyl-carrier protein E2]-N6-octanoyl-L-lysine => Enzyme N6-(dihydrolipoyl)lysine. [Lipoyl-carrier protein E2]-N6-octanoyl-L-lysine + [Fe-S] cluster scaffold protein carrying a [4Fe-4S]2+ cluster + 2 S-Adenosyl-L-methionine + 2 Reduced [2Fe-2S] ferredoxin + 8 H+ <=> Enzyme N6-(dihydrolipoyl)lysine + [Fe-S] cluster scaffold protein + 2 Hydrogen sulfide + 4 Fe2+ + 2 L-Methionine + 2 5'-Deoxyadenosine + 2 Oxidized [2Fe-2S] ferredoxin (R12423, EC 2.8.1.8). Catalysed by lipoyl synthase: lipA (KSE_22270).
3) From the substrate of step 1: Octanoyl-[acp] => [Glycine cleavage system H]-N6-octanoyl-L-lysine. Octanoyl-[acp] + Glycine cleavage system H <=> [Glycine cleavage system H]-N6-octanoyl-L-lysine + Acyl-carrier protein (R12428, EC 2.3.1.181). Catalysed by lipoyl(octanoyl) transferase: lipB.
4) [Glycine cleavage system H]-N6-octanoyl-L-lysine => Dihydrolipoylprotein. [Glycine cleavage system H]-N6-octanoyl-L-lysine + [Fe-S] cluster scaffold protein carrying a [4Fe-4S]2+ cluster + 2 S-Adenosyl-L-methionine + 2 Reduced [2Fe-2S] ferredoxin + 8 H+ <=> Dihydrolipoylprotein + [Fe-S] cluster scaffold protein + 2 Hydrogen sulfide + 4 Fe2+ + 2 L-Methionine + 2 5'-Deoxyadenosine + 2 Oxidized [2Fe-2S] ferredoxin (R12424, EC 2.8.1.8). Catalysed by lipoyl synthase: lipA.

Reaction sequence 14 (genes listed for only part of it):
1) Uroporphyrinogen III => Precorrin 2. Reaction R03194 (cysG, cobA_hemD), as in step 6 of reaction sequence 5.
2) Precorrin 2 => Sirohydrochlorin. Reaction R03947 (cysG), as in step 7 of reaction sequence 5.
3) Sirohydrochlorin => Cobalt-sirohydrochlorin. Sirohydrochlorin + Cobalt ion <=> Cobalt-sirohydrochlorin + 2 H+ (R05807, EC 4.99.1.3). Catalysed by sirohydrochlorin cobaltochelatase: KSE_63540.
4) Cobalt-sirohydrochlorin => Cobalt-factor III. Cobalt-sirohydrochlorin + S-Adenosyl-L-methionine <=> Cobalt-factor III + S-Adenosyl-L-homocysteine (R05808, EC 2.1.1.151). Catalysed by precorrin-2 C20-methyltransferase / precorrin-3B C17-methyltransferase: cobIJ (KSE_64830).
5) Cobalt-factor III => Cobalt-precorrin 4. Reaction R11580. No gene is listed for this step.
6) Cobalt-precorrin 4 => Cobalt-precorrin 5A. Cobalt-precorrin 4 + S-Adenosyl-L-methionine <=> Cobalt-precorrin 5A + S-Adenosyl-L-homocysteine (R05810, EC 2.1.1.271). Catalysed by precorrin-4/cobalt-precorrin-4 C11-methyltransferase: cobM (KSE_64940).
7) Cobalt-precorrin 5A => Cobalt-precorrin 5B. Cobalt-precorrin 5A + H2O <=> Cobalt-precorrin 5B + Acetaldehyde (R07772, EC 3.7.1.12). Catalysed by cobalt-precorrin 5A hydrolase: KSE_56250.
8) Cobalt-precorrin 5B => Cobalt-precorrin 6. Cobalt-precorrin 5B + S-Adenosyl-L-methionine <=> Cobalt-precorrin 6 + S-Adenosyl-L-homocysteine (R07773, EC 2.1.1.195). Catalysed by cobalt-precorrin-5B (C1)-methyltransferase: cbiD (KSE_64850).
9) Cobalt-precorrin 6 => Cobalt-dihydro-precorrin 6. Cobalt-precorrin 6 + NADH + H+ <=> Cobalt-dihydro-precorrin 6 + NAD+ (R05812, EC 1.3.1.106). Catalysed by precorrin-6A/cobalt-precorrin-6A reductase: cobK (KSE_64840).
10) Cobalt-dihydro-precorrin 6 => Cobalt-precorrin 7. Cobalt-dihydro-precorrin 6 + S-Adenosyl-L-methionine <=> Cobalt-precorrin 7 + S-Adenosyl-L-homocysteine + CO2 (R07774, EC 2.1.1.196). Catalysed by precorrin-6B C5,15-methyltransferase / cobalt-precorrin-6B C5,C15-methyltransferase: cobL2 (KSE_14780), cobL1 (KSE_64950).
11) Cobalt-precorrin 7 => Cobalt-precorrin 8. Cobalt-precorrin 7 + S-Adenosyl-L-methionine <=> Cobalt-precorrin 8 + S-Adenosyl-L-homocysteine (R07775, EC 2.1.1.289). Catalysed by precorrin-6B C5,15-methyltransferase / cobalt-precorrin-6B C5,C15-methyltransferase: cobL2, cobL1.
12) Cobalt-precorrin 8 <=> Cobyrinate (R05814, EC 5.4.99.60). Catalysed by precorrin-8X/cobalt-precorrin-8 methylmutase: cobH (KSE_64820).
13) Cobyrinate => Cob(II)yrinate a,c diamide. Cobyrinate + 2 L-Glutamine + 2 ATP + 2 H2O <=> Cob(II)yrinate a,c diamide + 2 L-Glutamate + 2 ADP + 2 Orthophosphate (R05815, EC 6.3.5.11). Catalysed by cobyrinic acid a,c-diamide synthase: cobB (KSE_56380).

Reaction sequence 15:
1) Uroporphyrinogen III => Precorrin 2. Reaction R03194 (cysG, cobA_hemD), as in step 6 of reaction sequence 5.
2) Precorrin 2 => Precorrin 3A. S-Adenosyl-L-methionine + Precorrin 2 <=> S-Adenosyl-L-homocysteine + Precorrin 3A + H+ (R03948, EC 2.1.1.130). Catalysed by precorrin-2 C20-methyltransferase / precorrin-3B C17-methyltransferase: cobIJ.
3) Precorrin 3A => Precorrin 3B. Precorrin 3A + Oxygen + NADH + H+ <=> Precorrin 3B + NAD+ + H2O (R05217, EC 1.14.13.83). Catalysed by precorrin-3B synthase: cobG (KSE_64810).

This pathway is Biosynthesis of cofactors - Kitasatospora setae.
KEGG pathway ksk01240
Class: Pathway map
